Terpenoid backbone biosynthesis in Saccharomyces cerevisiae S288C
Subsystem of The Consensus Genome-Scale Metabolic Model of Yeast (hongzhonglu/digital_cell_course), a genome-scale metabolic model of Saccharomyces cerevisiae S288C. It holds 8 reactions and 8 genes.

reaction | equation | compartment | EC | gene rule | PMID
hydroxymethylglutaryl CoA reductase | 3-hydroxy-3-methylglutaryl-CoA + 2 H+ + 2 NADPH → (R)-mevalonate + CoA + 2 NADP(+) | cytoplasm | 1.1.1.34 | HMG2 or HMG1 | -
mevalonate kinase (atp) | (R)-mevalonate + ATP → (R)-5-phosphomevalonic acid + ADP + H+ | cytoplasm | 2.7.1.36 | ERG12 | -
phosphomevalonate kinase | (R)-5-phosphomevalonic acid + ATP → (R)-5-diphosphomevalonic acid + ADP | cytoplasm | 2.7.4.2 | ERG8 | -
mevalonate pyrophoshate decarboxylase | (R)-5-diphosphomevalonic acid + ATP → ADP + CO2 + isopentenyl diphosphate + phosphate | cytoplasm | 4.1.1.33 | MVD1 | -
dimethylallyltranstransferase | isopentenyl diphosphate + prenyl diphosphate(3-) → diphosphate + geranyl diphosphate | cytoplasm | 2.5.1.1, 2.5.1.10 | ERG20 | -
geranyltranstransferase | geranyl diphosphate + isopentenyl diphosphate → farnesyl diphosphate + diphosphate | cytoplasm | 2.5.1.1, 2.5.1.10 | ERG20 | -
isopentenyl-diphosphate D-isomerase | isopentenyl diphosphate ⇌ prenyl diphosphate(3-) | cytoplasm | 5.3.3.2 | IDI1 | -
hydroxymethylglutaryl CoA synthase | acetoacetyl-CoA + acetyl-CoA + H2O → 3-hydroxy-3-methylglutaryl-CoA + CoA + H+ | mitochondrion | 2.3.3.10 | ERG13 | -

Genes: ERG20, HMG2, HMG1, ERG13, IDI1, ERG12, MVD1, ERG8